One subsystem of bin2_SPAdes_re-assembly_contigs.fa_assembly.RAST.mdl (vicru93/Community-scale-metabolic-modelling-in-AD), a genome-scale metabolic model of an organism or community that the file does not name: 7 reactions and 2 genes.
The model file names no subsystems; reactions are grouped by the subsystem or pathway that their identifiers have in BiGG, VMH, KEGG or MetaCyc, so a group may be only a fragment of its pathway.

reaction | equation | compartment | EC | gene rule | PMID
Hexanoyl-CoA:acetyl-CoA C-acyltransferase | CoA + 3-Oxooctanoyl-CoA => Acetyl-CoA + Hexanoyl-CoA | cytosol | 2.3.1.16 | bin2_SPAdes_re-assembly_contigs.fa_assembly.RAST.CDS.2195 and bin2_SPAdes_re-assembly_contigs.fa_assembly.RAST.CDS.489 | -
butanoyl-CoA:acetyl-CoA C-butanoyltransferase | Acetyl-CoA + Butyryl-CoA <=> CoA + 3-Oxohexanoyl-CoA | cytosol | 2.3.1.16, 2.3.1.9 | (bin2_SPAdes_re-assembly_contigs.fa_assembly.RAST.CDS.2195 and bin2_SPAdes_re-assembly_contigs.fa_assembly.RAST.CDS.489) or (bin2_SPAdes_re-assembly_contigs.fa_assembly.RAST.CDS.2195 and bin2_SPAdes_re-assembly_contigs.fa_assembly.RAST.CDS.489) | -
Octanoyl-CoA:acetyl-CoA C-acyltransferase | CoA + 3-Oxodecanoyl-CoA => Acetyl-CoA + Octanoyl-CoA | cytosol | 2.3.1.16 | bin2_SPAdes_re-assembly_contigs.fa_assembly.RAST.CDS.2195 and bin2_SPAdes_re-assembly_contigs.fa_assembly.RAST.CDS.489 | -
myristoyl-CoA:acetylCoA C-myristoyltransferase | CoA + 3-Oxopalmitoyl-CoA => Acetyl-CoA + Myristoyl-CoA | cytosol | 2.3.1.16, 2.3.1.155 | bin2_SPAdes_re-assembly_contigs.fa_assembly.RAST.CDS.2195 and bin2_SPAdes_re-assembly_contigs.fa_assembly.RAST.CDS.489 | -
Decanoyl-CoA:acetyl-CoA C-acyltransferase | CoA + 3-Oxododecanoyl-CoA => Acetyl-CoA + Decanoyl-CoA | cytosol | 2.3.1.16 | bin2_SPAdes_re-assembly_contigs.fa_assembly.RAST.CDS.2195 and bin2_SPAdes_re-assembly_contigs.fa_assembly.RAST.CDS.489 | -
Lauroyl-CoA:acetyl-CoA C-acyltransferase | CoA + 3-Oxotetradecanoyl-CoA => Acetyl-CoA + Lauroyl-CoA | cytosol | 2.3.1.16 | bin2_SPAdes_re-assembly_contigs.fa_assembly.RAST.CDS.2195 and bin2_SPAdes_re-assembly_contigs.fa_assembly.RAST.CDS.489 | -
fatty-acyl-CoA synthase (n-C18:0CoA) | 2 NADPH + 3 H+ + Malonyl-CoA + Palmitoyl-CoA => H2O + 2 NADP + CoA + CO2 + strcoa | cytosol | - | - | -

Subsystem: Fatty acid elongation